One subsystem of KBase model GCF_000017545.1, a genome-scale metabolic model of Fervidobacterium nodosum Rt17-B1: 10 reactions and 1 gene.
The model file names no subsystems; reactions are grouped by the subsystem or pathway that their identifiers have in BiGG, VMH, KEGG or MetaCyc, so a group may be only a fragment of its pathway.

1. LPS heptose kinase I (LPS core synthesis)
   ATP + heptosyl-heptosyl-kdo2-lipidA => ADP + 4 H+ + phospho-heptosyl-heptosyl-kdo2-lipidA  (cytosol)

2. heptosyltransferase III (LPS core synthesis)
   ADP-L-glycero-D-manno-heptose + phospho-heptosyl-heptosyl-kdo2-lipidA => ADP + heptosyl-phospho-heptosyl-heptosyl-kdo2-lipidA  (cytosol)

3. LPS heptose kinase II (LPS core synthesis)
   ATP + heptosyl-phospho-heptosyl-heptosyl-kdo2-lipidA => ADP + H+ + phospho-heptosyl-phospho-heptosyl-heptosyl-kdo2-lipidA  (cytosol)

4. 3-deoxy-D-manno-octulosonic acid transferase III (LPS core biosynthesis)
   CMP-KDO + phospho-heptosyl-phospho-heptosyl-heptosyl-kdo2-lipidA => CMP + H+ + kdo-phospho-heptosyl-phospho-heptosyl-heptosyl-kdo2-lipidA  (cytosol)

5. rhamnosyltransferase I (LPS core biosynthesis)
   4 H+ + dTDP-rhamnose + kdo-phospho-heptosyl-phospho-heptosyl-heptosyl-kdo2-lipidA => dTDP + inner core oligosaccharide lipid A  (cytosol)

6. glucosyltransferase I (LPS core synthesis)
   UDP-glucose + inner core oligosaccharide lipid A => UDP + 4 H+ + glucosyl-inner core oligosaccharide lipid A  (cytosol)

7. galactosyltransferase I (LPS core synthesis)
   UDP-glucose + glucosyl-inner core oligosaccharide lipid A <=> UDP + galactosyl-glucosyl-inner core oligosaccharide lipid A  (cytosol)
   Genes: FNOD_RS09365

8. glucosyltransferase II (LPS core synthesis)
   UDP-glucose + galactosyl-glucosyl-inner core oligosaccharide lipid A => UDP + glucosyl-galactosyl-glucosyl-inner core oligosaccharide lipid A  (cytosol)

9. glucosyltransferase III (LPS core synthesis)
   UDP-glucose + glucosyl-galactosyl-glucosyl-inner core oligosaccharide lipid A => UDP + glucosyl-glucosyl-galactosyl-glucosyl-inner core oligosaccharide lipid A  (cytosol)

10. heptosyltransferase IV (LPS core synthesis)
   ADP-L-glycero-D-manno-heptose + glucosyl-glucosyl-galactosyl-glucosyl-inner core oligosaccharide lipid A => ADP + core oligosaccharide lipid A  (cytosol)

Subsystem: Lipopolysaccharide Biosynthesis / Recycling